One subsystem of OtherAsp_10_50_loc (panAsp-GEM), a genome-scale metabolic model of Aspergillus: 9 reactions and 8 genes.

reaction | equation | compartment | EC | gene rule | PMID
rxn07649 | H2O + Phosphatidylcholine <=> 1-Acyl-sn-glycero-3-phosphocholine + (9Z,12Z,15Z)-Octadecatrienoic acid | cytoplasm | 3.1.1.4 | cluster_6767 | -
rxn07649 | H2O + Phosphatidylcholine <=> 1-Acyl-sn-glycero-3-phosphocholine + (9Z,12Z,15Z)-Octadecatrienoic acid | cytoplasm | 3.1.1.4 | cluster_1751 | -
rxn07649 | H2O + Phosphatidylcholine <=> 1-Acyl-sn-glycero-3-phosphocholine + (9Z,12Z,15Z)-Octadecatrienoic acid | cytoplasm | 3.1.1.4 | cluster_3826 | -
rxn07649 | H2O + Phosphatidylcholine <=> 1-Acyl-sn-glycero-3-phosphocholine + (9Z,12Z,15Z)-Octadecatrienoic acid | cytoplasm | 3.1.1.4 | cluster_5725 | -
rxn07649 | H2O + Phosphatidylcholine <=> 1-Acyl-sn-glycero-3-phosphocholine + (9Z,12Z,15Z)-Octadecatrienoic acid | cytoplasm | 3.1.1.4 | cluster_6998 | -
rxn07649 | H2O + Phosphatidylcholine <=> 1-Acyl-sn-glycero-3-phosphocholine + (9Z,12Z,15Z)-Octadecatrienoic acid | cytoplasm | 3.1.1.4 | cluster_1503 | -
rxn07649 | H2O + Phosphatidylcholine <=> 1-Acyl-sn-glycero-3-phosphocholine + (9Z,12Z,15Z)-Octadecatrienoic acid | cytoplasm | 3.1.1.4 | cluster_416 | -
rxn07677 | ATP + CoA + 8-[(1S,2S)-3-Oxo-2-{(Z)-pent-2-enyl}cyclopentyl]octanoate <=> Diphosphate + AMP + OPC8-CoA | cytoplasm | 6.2.1.- | cluster_1 | -
R12140 | H2O + (9Z,15Z)-(13S)-12,13-Epoxyoctadeca-9,11,15-trienoic acid <=> 9-Hydroxy-12-oxo-10(E),15(Z)-octadecadienoic acid | cytoplasm | - | - | -

Subsystem: alpha-Linolenic acid metabolism